Cardiolipin Biosynthesis CL(10:0/18:0/19:0/i-21:0) (SMP0178634, PW180326)

Organism: Homo sapiens
Category: Metabolite Pathway / Metabolic

Summary
Cardiolipin (CL) is an important component of the inner mitochondrial membrane where it constitutes about 20% of the total lipid composition. It is essential for the optimal function of numerous enzymes that are involved in mitochondrial energy metabolism (Wikipedia). Cardiolipin biosynthesis occurs mainly in the mitochondria, but there also exists an alternative synthesis route for CDP-diacylglycerol that takes place in the endoplasmic reticulum. This second route may supplement this pathway. All membrane-localized enzymes are coloured dark green in the image. First, dihydroxyacetone phosphate (or glycerone phosphate) from glycolysis is used by the cytosolic enzyme glycerol-3-phosphate dehydrogenase [NAD(+)] to synthesize sn-glycerol 3-phosphate. Second, the mitochondrial outer membrane enzyme glycerol-3-phosphate acyltransferase esterifies an acyl-group to the sn-1 position of sn-glycerol 3-phosphate to form 1-acyl-sn-glycerol 3-phosphate (lysophosphatidic acid or LPA). Third, the enzyme 1-acyl-sn-glycerol-3-phosphate acyltransferase converts LPA into phosphatidic acid (PA or 1,2-diacyl-sn-glycerol 3-phosphate) by esterifying an acyl-group to the sn-2 position of the glycerol backbone. PA is then transferred to the inner mitochondrial membrane to continue cardiolipin synthesis. Fourth, magnesium-dependent phosphatidate cytidylyltransferase catalyzes the conversion of PA into CDP-diacylglycerol. Fifth, CDP-diacylglycerol--glycerol-3-phosphate 3-phosphatidyltransferase synthesizes phosphatidylglycerophosphate (PGP). Sixth, phosphatidylglycerophosphatase and protein-tyrosine phosphatase dephosphorylates PGP to form phosphatidylglycerol (PG). Last, cardiolipin synthase catalyzes the synthesis of cardiolipin by transferring a phosphatidyl group from a second CDP-diacylglycerol to PG. It requires a divalent metal cation cofactor.

References
PMID 16678169, PMID 21173190, PMID 22409430, PMID 16460752, PMID 24549054, PMID 7772607, PMID 14702039, PMID 17974005